One subsystem of 1262833.0 (lanl/friendlyNets), a genome-scale metabolic model of Clostridium sp. CAG:710: 3 reactions and 1 gene.
The model file names no subsystems; reactions are grouped by the subsystem or pathway that their identifiers have in BiGG, VMH, KEGG or MetaCyc, so a group may be only a fragment of its pathway.

1. adenosine 3',5'-bisphosphate,sulfite:oxidized-thioredoxin oxidoreductase (3'-phosphoadenosine-5'-phosphosulfate -forming), EC 1.8.4.8
   3-phosphoadenylylsulfate + trdrd → Adenosine 3-5-bisphosphate + Sulfite + H+ + trdox  (cytosol)
   Genes: CCZ58937.1

2. Sulfite:oxygen oxidoreductase, EC 1.8.3.1
   H2O + O2 + Sulfite → H2O2 + Sulfate + H+  (cytosol)

3. hydrogen-sulfide:flavocytochrome c oxidoreductase, EC 1.8.2.3
   2 Cytochrome c3+ + H2S → S + H+ + 2 Cytochrome c2+  (cytosol)

Subsystem: Sulfur metabolism